# Streptomycin biosynthesis - Salmonella enterica subsp. enterica serovar Newport SL254
KEGG pathway see00521
Organism: Salmonella enterica subsp. enterica serovar Newport SL254 (Prokaryotes > Bacteria > Enterobacteria > Salmonella)
Genes are placed on KEGG's reference pathway by orthology. The organism may not use every step.
Class: Metabolism > Biosynthesis of other secondary metabolites

dTDP-L-Rha biosynthesis, Glc-1P => dTDP-L-Rha (module M00793, complete in this genome):
Step 1: D-Glucose 1-phosphate => dTDP-glucose. dTTP + D-Glucose 1-phosphate <=> Diphosphate + dTDP-glucose (R02328, EC 2.7.7.24). Catalysed by glucose-1-phosphate thymidylyltransferase: rfbA (SNSL254_A2277).
Step 2: dTDP-glucose => dTDP-4-oxo-6-deoxy-D-glucose. dTDP-glucose <=> dTDP-4-oxo-6-deoxy-D-glucose + H2O (R06513, EC 4.2.1.46). Catalysed by dTDP-glucose 4,6-dehydratase: rfbB (SNSL254_A2279), rfbB2 (SNSL254_A4202).
Step 3: dTDP-4-oxo-6-deoxy-D-glucose <=> dTDP-4-dehydro-beta-L-rhamnose (R06514, EC 5.1.3.13). Catalysed by dTDP-4-dehydrorhamnose 3,5-epimerase: rfbC (SNSL254_A2276).
Step 4: dTDP-4-dehydro-beta-L-rhamnose => dTDP-L-rhamnose. dTDP-L-rhamnose + NADP+ <=> dTDP-4-dehydro-beta-L-rhamnose + NADPH + H+ (R02777, EC 1.1.1.133). Catalysed by dTDP-4-dehydrorhamnose reductase: rfbD (SNSL254_A2278).

Further reactions:
* D-Glucose 1-phosphate <=> D-Glucose 6-phosphate (R08639, EC 5.4.2.2). Catalysed by phosphoglucomutase: pgm (SNSL254_A0758).
* 1D-myo-Inositol 3-phosphate => myo-Inositol. 1D-myo-Inositol 3-phosphate + H2O <=> myo-Inositol + Orthophosphate (R01187, EC 3.1.3.25). Catalysed by myo-inositol-1(or 4)-monophosphatase: suhB (SNSL254_A2746).
* D-Glucose => D-Glucose 6-phosphate. ATP + D-Glucose <=> ADP + D-Glucose 6-phosphate (R00299, EC 2.7.1.2). Catalysed by glucokinase: glk (SNSL254_A2595).

Modules complete in this genome:
* dTDP-L-Rha biosynthesis, Glc-1P => dTDP-L-Rha (M00793)
